pyrimidine deoxyribonucleosides salvage in an organism or community that the file does not name
Subsystem of L_lactis_3A (DriesClose/Validation-PaRMMoSaHN), a genome-scale metabolic model of an organism or community that the file does not name. It holds 8 reactions and 2 genes.

1. ATP:thymidine 5'-phosphotransferase, EC 2.7.1.145, 2.7.1.21, 2.7.1.75
   ATP + Thymidine → H+ + ADP + dTMP  (cytosol)
   Genes: EABAIN_03040

2. TMDSf, EC 2.1.1.45
   5-10-Methylenetetrahydrofolate + dUMP + FMNH2 ⇌ H+ + FMN + Tetrahydrofolate + dTMP  (cytosol)
   Genes: EABAIN_07955

3. Cytidine aminohydrolase, EC 3.5.4.5, 3.5.4.14
   H2O + H+ + Cytidine → NH3 + Uridine  (cytosol)

4. Deoxycytidine aminohydrolase, EC 3.5.4.5, 3.5.4.14
   H2O + H+ + Deoxycytidine → NH3 + Deoxyuridine  (cytosol)

5. ATP:deoxyuridine 5'-phosphotransferase, EC 2.7.1.145, 2.7.1.21, 2.7.1.75
   ATP + Deoxyuridine → H+ + ADP + dUMP  (cytosol)
   Genes: EABAIN_03040

6. 5,10-Methylenetetrahydrofolate:dUMP C-methyltransferase, EC 2.1.1.45
   5-10-Methylenetetrahydrofolate + dUMP → Dihydrofolate + dTMP  (cytosol)
   Genes: EABAIN_07955

7. 5'-deoxy-5-fluorocytidine aminohydrolase, EC 3.5.4.5, 3.5.4.14
   H2O + H+ + 5'-Deoxy-5-fluorocytidine → NH3 + Doxifluridine  (cytosol)

8. ATP:5-fluorodeoxyuridine 5'-phosphotransferase, EC 2.7.1.145, 2.7.1.21, 2.7.1.75
   ATP + Floxuridine → ADP + 5-Fluorodeoxyuridine monophosphate  (cytosol)
   Genes: EABAIN_03040

Genes: EABAIN_03040, EABAIN_07955